YK0001 (franciscozorrilla/melanie_screen_GEMs): Cysteine Metabolism
Organism: an organism or community that the file does not name
13 reactions and 12 genes.
The model file names no subsystems; reactions are grouped by the subsystem or pathway that their identifiers have in BiGG, VMH, KEGG or MetaCyc, so a group may be only a fragment of its pathway.

1. Alanyl aminopeptidase (cys-gly), EC 3.4.13.18
   Cys-Gly + H2O → L-Cysteine + Glycine  (cytosol)
   Genes: NZ_CP059048_1_260 or NZ_CP059048_1_416

2. Cysteine synthase  Thiosulfate, EC 2.5.1.47, 2.5.1.49, 4.2.99.8
   O-Acetyl-L-serine + Reduced thioredoxin + Thiosulfate ⇌ Acetate + L-Cysteine + H+ + Sulfite + Oxidized thioredoxin  (cytosol)
   Genes: NZ_CP059048_1_419

3. Cysteine Desulfhydrase, EC 4.4.1.8
   L-Cysteine + H2O → Hydrogen sulfide + Ammonium + Pyruvate  (cytosol)
   Genes: NZ_CP059048_1_703

4. Cysteine synthase, EC 2.5.1.65
   O-Acetyl-L-serine + Hydrogen sulfide → Acetate + L-Cysteine + H+  (cytosol)
   Genes: NZ_CP059048_1_419 or NZ_CP059048_1_49

5. Cysteine desulfurase
   L-Cysteine → L-Alanine + Sulfur  (cytosol)
   Genes: NZ_CP059048_1_1886

6. Cysteine synthase, EC 2.5.1.47, 2.5.1.65
   O-Acetyl-L-serine + Hydrogen sulfide → Acetate + L-Cysteine  (cytosol)
   Genes: NZ_CP059048_1_419

7. Sulfite reductase  NADPH2, EC 1.8.1.2
   5 H+ + 3 NADPH + Sulfite → 3 H2O + Hydrogen sulfide + 3 NADP+  (cytosol)
   Genes: NZ_CP059048_1_486

8. Sulfate adenyltransferase, EC 2.7.7.4
   ATP + GTP + H2O + Sulfate → Adenosine 5'-phosphosulfate + GDP + Phosphate + Diphosphate  (cytosol)
   Genes: NZ_CP059048_1_1888 or NZ_CP059048_1_2294

9. Adenylyl-sulfate kinase, EC 2.7.1.25
   Adenosine 5'-phosphosulfate + ATP → ADP + H+ + 3'-Phosphoadenylyl sulfate  (cytosol)

10. Phosphoadenylyl-sulfate reductase (thioredoxin), EC 1.8.4.8
   3'-Phosphoadenylyl sulfate + Reduced thioredoxin → 2 H+ + Adenosine 3',5'-bisphosphate + Sulfite + Oxidized thioredoxin  (cytosol)
   Genes: NZ_CP059048_1_1663

11. 3',5'-bisphosphate nucleotidase, EC 3.1.3.7
   H2O + Adenosine 3',5'-bisphosphate → AMP + Phosphate  (cytosol)

12. Serine O-acetyltransferase, EC 2.3.1.30
   Acetyl-CoA + L-Serine ⇌ O-Acetyl-L-serine + CoA  (cytosol)
   Genes: NZ_CP059048_1_1880

13. O-acetyl-L-serine sulfhydrylase, EC 2.5.1.47
   O-Acetyl-L-serine + Thiosulfate → Acetate + S-Sulfo-L-cysteine  (cytosol)
   Genes: NZ_CP059048_1_1946 or NZ_CP059048_1_419